# Cardiolipin Biosynthesis CL(i-16:0/i-16:0/i-18:0/20:0) (PW467631)

Organism: Homo sapiens
Category: Metabolic

## Summary
Cardiolipin (CL) is an important component of the inner mitochondrial membrane where it constitutes about 20% of the total lipid composition. It is essential for the optimal function of numerous enzymes that are involved in mitochondrial energy metabolism (Wikipedia). Cardiolipin biosynthesis occurs mainly in the mitochondria, but there also exists an alternative synthesis route for CDP-diacylglycerol that takes place in the endoplasmic reticulum. This second route may supplement this pathway. All membrane-localized enzymes are coloured dark green in the image. First, dihydroxyacetone phosphate (or glycerone phosphate) from glycolysis is used by the cytosolic enzyme glycerol-3-phosphate dehydrogenase [NAD(+)] to synthesize sn-glycerol 3-phosphate. Second, the mitochondrial outer membrane enzyme glycerol-3-phosphate acyltransferase esterifies an acyl-group to the sn-1 position of sn-glycerol 3-phosphate to form 1-acyl-sn-glycerol 3-phosphate (lysophosphatidic acid or LPA). Third, the enzyme 1-acyl-sn-glycerol-3-phosphate acyltransferase converts LPA into phosphatidic acid (PA or 1,2-diacyl-sn-glycerol 3-phosphate) by esterifying an acyl-group to the sn-2 position of the glycerol backbone. PA is then transferred to the inner mitochondrial membrane to continue cardiolipin synthesis. Fourth, magnesium-dependent phosphatidate cytidylyltransferase catalyzes the conversion of PA into CDP-diacylglycerol. Fifth, CDP-diacylglycerol--glycerol-3-phosphate 3-phosphatidyltransferase synthesizes phosphatidylglycerophosphate (PGP). Sixth, phosphatidylglycerophosphatase and protein-tyrosine phosphatase dephosphorylates PGP to form phosphatidylglycerol (PG). Last, cardiolipin synthase catalyzes the synthesis of cardiolipin by transferring a phosphatidyl group from a second CDP-diacylglycerol to PG. It requires a divalent metal cation cofactor.

## Reactions among these elements
1. Dihydroxyacetone phosphate + NADH => Glycerol 3-phosphate + NAD; catalysed by Glycerol-3-phosphate dehydrogenase [NAD(+)], cytoplasmic (GPD1)

## Proteins
Glycerol-3-phosphate dehydrogenase [NAD(+)], cytoplasmic (GPD1, P21695); 1-Acyl-sn-glycerol-3-phosphate acyltransferase epsilon (AGPAT5, Q9NUQ2); Phosphatidate cytidylyltransferase 2 (CDS2, O95674); CDP-diacylglycerol--glycerol-3-phosphate 3-phosphatidyltransferase, mitochondrial (PGS1, Q32NB8); Phosphatidylglycerophosphatase and protein-tyrosine phosphatase 1 (PTPMT1, Q8WUK0); Cardiolipin synthase (CRLS1, Q9UJA2); Glycerol-3-phosphate acyltransferase

## Genes in the diagram
GPAM

## Metabolites
CDP-DG(i-16:0/i-16:0); Coenzyme A; Cytidine monophosphate; Cytidine triphosphate; Dihydroxyacetone phosphate; Glycerol 3-phosphate; Hydrogen Ion; Isohexadecanoyl-CoA; NAD; NADH; PG(16:0/16:0); Phosphate; Pyrophosphate; Water

## References
PMID 16678169, PMID 21173190, PMID 22409430, PMID 18238778, PMID 16460752